Organism: Mus musculus
Category: Metabolic

Description
A triglyceride (TG, triacylglycerol, TAG, or triacylglyceride) is an ester derived from glycerol and three fatty acids. Triglycerides are the main constituents of body fat in humans and other animals, as well as vegetable fat. They are also present in the blood to enable the bidirectional transference of adipose fat and blood glucose from the liver, and are a major component of human skin oils (Wikipedia). De novo biosynthesis of triglycerides is also known as the phosphatidic acid pathway, and it is mainly associated with the liver and adipose tissue. All membrane-localized enzymes are coloured dark green in the image. First, dihydroxyacetone phosphate (or glycerone phosphate) from glycolysis is used by the cytosolic enzyme glycerol-3-phosphate dehydrogenase [NAD(+)] to synthesize sn-glycerol 3-phosphate. Second, the mitochondrial outer membrane enzyme glycerol-3-phosphate acyltransferase esterifies an acyl-group to the sn-1 position of sn-glycerol 3-phosphate to form 1-acyl-sn-glycerol 3-phosphate (lysophosphatidic acid or LPA). The next three steps are localized to the endoplasmic reticulum membrane. The enzyme 1-acyl-sn-glycerol-3-phosphate acyltransferase converts LPA into phosphatidic acid (1,2-diacyl-sn-glycerol 3-phosphate) by esterifying an acyl-group to the sn-2 position of the glycerol backbone. Next, magnesium-dependent phosphatidate phosphatase catalyzes the conversion of phosphatidic acid into diacylglycerol. Last, the enzyme diacylglycerol O-acyltransferase synthesizes triacylglycerol from diacylglycerol and a fatty acyl-CoA.

Proteins
Diacylglycerol O-acyltransferase 1 (Dgat1, Q9Z2A7); Glycerol-3-phosphate acyltransferase 1, mitochondrial (Gpam, Q61586); Phosphatidate phosphatase LPIN1 (Lpin1, Q91ZP3); 1-acyl-sn-glycerol-3-phosphate acyltransferase beta (Agpat2, Q8K3K7); Glycerol-3-phosphate dehydrogenase [NAD(+)], cytoplasmic (Gpd1, P13707)

Metabolites
Arachidonyl-CoA; Coenzyme A; DG(18:1(9Z)/20:4(5Z,8Z,11Z,14Z)/0:0); Dihydroxyacetone phosphate; Glycerol 3-phosphate; Hydrogen Ion; LPA(18:1(9Z)/0:0); NAD; NADH; Oleoyl-CoA; PA(18:1(9Z)/20:4(5Z,8Z,11Z,14Z)); Phosphate; TG(18:1(9Z)/20:4(5Z,8Z,11Z,14Z)/24:0); Tetracosanoyl-CoA; Water

Reactions and transport
1. NADH + Dihydroxyacetone phosphate + Hydrogen Ion => NAD + Glycerol 3-phosphate; enzyme: Glycerol-3-phosphate dehydrogenase [NAD(+)], cytoplasmic (Gpd1)
2. Oleoyl-CoA + Glycerol 3-phosphate => Coenzyme A + LPA(18:1(9Z)/0:0); enzyme: Glycerol-3-phosphate acyltransferase 1, mitochondrial (Gpam)
3. Transport: LPA(18:1(9Z)/0:0) [Mitochondrial Outer Membrane] => LPA(18:1(9Z)/0:0) [Endoplasmic Reticulum Membrane]
4. LPA(18:1(9Z)/0:0) + Arachidonyl-CoA => Coenzyme A + PA(18:1(9Z)/20:4(5Z,8Z,11Z,14Z)); enzyme: 1-acyl-sn-glycerol-3-phosphate acyltransferase beta (Agpat2)
5. PA(18:1(9Z)/20:4(5Z,8Z,11Z,14Z)) + Water => DG(18:1(9Z)/20:4(5Z,8Z,11Z,14Z)/0:0) + Phosphate; enzyme: Phosphatidate phosphatase LPIN1 (Lpin1)
6. Tetracosanoyl-CoA + DG(18:1(9Z)/20:4(5Z,8Z,11Z,14Z)/0:0) => Coenzyme A + TG(18:1(9Z)/20:4(5Z,8Z,11Z,14Z)/24:0); enzyme: Diacylglycerol O-acyltransferase 1 (Dgat1)

Linked pathways
Glycolysis via Dihydroxyacetone phosphate

Pathway: De Novo Triacylglycerol Biosynthesis TG(18:1(9Z)/20:4(5Z,8Z,11Z,14Z)/24:0) (SMP0066558, PW067568)